# Penicillin and cephalosporin biosynthesis - Burkholderia mallei ATCC 23344
KEGG pathway bma00311
Organism: Burkholderia mallei ATCC 23344 (Prokaryotes > Bacteria > Betaproteobacteria > Burkholderia)
Projected from a reference pathway through KEGG orthologs, so not all of it need apply to this organism.
Class: Metabolism > Biosynthesis of other secondary metabolites

Penicillins (Penams) and cephalosporins (cephems) are beta-lactam antibiotics containing 6-aminopenicillanate (6-APA) and 7-aminocephalosporanate (7-ACA) nuclei, respectively. 6-APA and 7-ACA are key intermediates for a variety of semisynthetic penicillin and cephalosporin derivatives. Penicillins are produced only by fungi, while cephalosporins (including cephamycins) are produced by fungi and bacteria. Both antibiotics are synthesized from L-2-aminoadipate, L-cysteine and L-valine through a common pathway. It starts with the condensation of these three amino acids by the non-ribosomal peptide synthetase to form the tripeptide delta-(L-2-aminoadipyl)-L-cysteinyl-D-valine (ACV). The linear ACV tripeptide is then converted to bicyclic isopenicillin N by isopenicillin N synthase, in which the beta-lactam ring is formed. Isopenicillin N is the branch point of penicillin and cephalosporin pathways.

Reactions:
* Isopenicillin N <=> Penicillin N (R04147, EC 5.1.1.17). Catalysed by isopenicillin-N epimerase: BMAA0692.
* Penicillin => 6-Aminopenicillanate. Penicillin + H2O <=> Carboxylate + 6-Aminopenicillanate (R02170, EC 3.5.1.11). Catalysed by penicillin G amidase: BMA1038, BMAA1877.
* Penicillin => Penicilloic acid. Penicillin + H2O <=> Penicilloic acid (R06363, EC 3.5.2.6). Catalysed by beta-lactamase class A: penA (BMAA1283).
